filtered-Reactions.tbl (DriesClose/Validation-PaRMMoSaHN): mannitol cycle
Organism: an organism or community that the file does not name
3 reactions and 2 genes.

- ATP + D-Fructose => H+ + ADP + D-fructose-6-phosphate in the cytosol. ATP:D-fructose 6-phosphotransferase (EC 2.7.1.4), encoded by EGBHEG_06255 or EGBHEG_12540. KEGG R00760; MetaNetX MNXR106668.
- ATP + D-Fructose => H+ + ADP + 6-O-phosphonato-beta-D-fructofuranose in the cytosol. ATP:D-fructose 6-phosphotransferase (EC 2.7.1.4), encoded by EGBHEG_06255 or EGBHEG_12540.
- ATP + FRUCTOSE => H+ + ADP + 6-O-phosphonato-beta-D-fructofuranose in the cytosol. ATP:D-fructose 6-phosphotransferase (EC 2.7.1.4), encoded by EGBHEG_06255 or EGBHEG_12540.